# Cardiolipin Biosynthesis CL(14:0/i-15:0/21:0/22:0) (SMP0203402)

Organism: Homo sapiens
Category: Metabolite Pathway / Metabolic

## Description
Cardiolipin (CL) is an important component of the inner mitochondrial membrane where it constitutes about 20% of the total lipid composition. It is essential for the optimal function of numerous enzymes that are involved in mitochondrial energy metabolism (Wikipedia). Cardiolipin biosynthesis occurs mainly in the mitochondria, but there also exists an alternative synthesis route for CDP-diacylglycerol that takes place in the endoplasmic reticulum. This second route may supplement this pathway. All membrane-localized enzymes are coloured dark green in the image. First, dihydroxyacetone phosphate (or glycerone phosphate) from glycolysis is used by the cytosolic enzyme glycerol-3-phosphate dehydrogenase [NAD(+)] to synthesize sn-glycerol 3-phosphate. Second, the mitochondrial outer membrane enzyme glycerol-3-phosphate acyltransferase esterifies an acyl-group to the sn-1 position of sn-glycerol 3-phosphate to form 1-acyl-sn-glycerol 3-phosphate (lysophosphatidic acid or LPA). Third, the enzyme 1-acyl-sn-glycerol-3-phosphate acyltransferase converts LPA into phosphatidic acid (PA or 1,2-diacyl-sn-glycerol 3-phosphate) by esterifying an acyl-group to the sn-2 position of the glycerol backbone. PA is then transferred to the inner mitochondrial membrane to continue cardiolipin synthesis. Fourth, magnesium-dependent phosphatidate cytidylyltransferase catalyzes the conversion of PA into CDP-diacylglycerol. Fifth, CDP-diacylglycerol--glycerol-3-phosphate 3-phosphatidyltransferase synthesizes phosphatidylglycerophosphate (PGP). Sixth, phosphatidylglycerophosphatase and protein-tyrosine phosphatase dephosphorylates PGP to form phosphatidylglycerol (PG). Last, cardiolipin synthase catalyzes the synthesis of cardiolipin by transferring a phosphatidyl group from a second CDP-diacylglycerol to PG. It requires a divalent metal cation cofactor.

## References
PMID 16678169, PMID 21173190, PMID 22409430, PMID 16460752, PMID 24549054, PMID 7772607, PMID 14702039, PMID 17974005